# De Novo Triacylglycerol Biosynthesis TG(i-21:0/a-17:0/a-15:0) (SMP0148400)

Organism: Mus musculus
Category: Metabolite Pathway / Metabolic

## Summary
A triglyceride (TG, triacylglycerol, TAG, or triacylglyceride) is an ester derived from glycerol and three fatty acids. Triglycerides are the main constituents of body fat in humans and other animals, as well as vegetable fat. They are also present in the blood to enable the bidirectional transference of adipose fat and blood glucose from the liver, and are a major component of human skin oils. (Wikipedia) De novo biosynthesis of triglycerides is also known as the phosphatidic acid pathway, and it is mainly associated with the liver and adipose tissue. All membrane-localized enzymes are coloured dark green in the image. First, dihydroxyacetone phosphate (or glycerone phosphate) from glycolysis is used by the cytosolic enzyme glycerol-3-phosphate dehydrogenase [NAD(+)] to synthesize sn-glycerol 3-phosphate. Second, the mitochondrial outer membrane enzyme glycerol-3-phosphate acyltransferase esterifies an acyl-group to the sn-1 position of sn-glycerol 3-phosphate to form 1-acyl-sn-glycerol 3-phosphate (lysophosphatidic acid or LPA). The next three steps are localized to the endoplasmic reticulum membrane. The enzyme 1-acyl-sn-glycerol-3-phosphate acyltransferase converts LPA into phosphatidic acid (1,2-diacyl-sn-glycerol 3-phosphate) by esterifying an acyl-group to the sn-2 position of the glycerol backbone. Next, magnesium-dependent phosphatidate phosphatase catalyzes the conversion of phosphatidic acid into diacylglycerol. Last, the enzyme diacylglycerol O-acyltransferase synthesizes triacylglycerol from diacylglycerol and a fatty acyl-CoA.

## Proteins
Glycerol-3-phosphate dehydrogenase [NAD(+)], cytoplasmic (Gpd1, P13707)

## Metabolites
Anteisoheptadecanoyl-CoA; Anteisopentadecanoyl-CoA; Coenzyme A; DG(i-21:0/a-17:0/0:0); Dihydroxyacetone phosphate; Glycerol 3-phosphate; Hydrogen Ion; Isoheneicosanoyl-CoA; LysoPA(i-21:0/0:0); NAD; NADH; PA(i-21:0/a-17:0); Phosphate; TG(i-21:0/a-17:0/a-15:0); Water

## Reactions among these elements
1. Dihydroxyacetone phosphate + NADH => Glycerol 3-phosphate + NAD; catalyst: Glycerol-3-phosphate dehydrogenase [NAD(+)], cytoplasmic (Gpd1)
2. Isoheneicosanoyl-CoA + Glycerol 3-phosphate => Coenzyme A + LysoPA(i-21:0/0:0); catalyst: Glycerol-3-phosphate acyltransferase (Gpam)
3. LysoPA(i-21:0/0:0) + Anteisoheptadecanoyl-CoA => Coenzyme A + PA(i-21:0/a-17:0); catalyst: 1-Acyl-sn-glycerol-3-phosphate acyltransferase (Agpat2)
4. PA(i-21:0/a-17:0) + Water => DG(i-21:0/a-17:0/0:0) + Phosphate; catalyst: Phosphatidate phosphatase (Lpin1)
5. DG(i-21:0/a-17:0/0:0) + Anteisopentadecanoyl-CoA => TG(i-21:0/a-17:0/a-15:0) + Coenzyme A; catalyst: Diacylglycerol O-acyltransferase

## References
PMID 3027100, PMID 3755721, PMID 3015943, PMID 1721057, PMID 16682971, PMID 16141072, PMID 9299423, PMID 14656967, PMID 15367102, PMID 11792863